# Carbon fixation in photosynthetic organisms - Phaeobacter inhibens 2.10
KEGG pathway pgl00710
Organism: Phaeobacter inhibens 2.10 (Prokaryotes > Bacteria > Alphaproteobacteria > Phaeobacter)
Projected from a reference pathway through KEGG orthologs, so not all of it need apply to this organism.
Class: Metabolism > Energy metabolism

CAM (Crassulacean acid metabolism), light (module M00169, complete in this genome):
1) (S)-Malate <=> Pyruvate + CO2. (S)-Malate + NADP+ <=> Pyruvate + CO2 + NADPH + H+ (R00216, EC 1.1.1.40). Catalysed by malate dehydrogenase (oxaloacetate-decarboxylating)(NADP+): dme (PGA2_c11910), tme (PGA2_c33200).
2) Pyruvate => Phosphoenolpyruvate. ATP + Pyruvate + Orthophosphate <=> AMP + Phosphoenolpyruvate + Diphosphate (R00206, EC 2.7.9.1). Catalysed by pyruvate, orthophosphate dikinase: ppdK (PGA2_c06070).

Reductive pentose phosphate cycle (Calvin cycle) (module M00165, partly present):
1) CO2 + D-Ribulose 1,5-bisphosphate => 3-Phospho-D-glycerate. Reaction R00024. No gene is listed for this step.
2) 3-Phospho-D-glycerate => 3-Phospho-D-glyceroyl phosphate. ATP + 3-Phospho-D-glycerate <=> ADP + 3-Phospho-D-glyceroyl phosphate (R01512, EC 2.7.2.3). Catalysed by phosphoglycerate kinase: pgk (PGA2_c17330).
3) 3-Phospho-D-glyceroyl phosphate => D-Glyceraldehyde 3-phosphate. D-Glyceraldehyde 3-phosphate + Orthophosphate + NAD+ <=> 3-Phospho-D-glyceroyl phosphate + NADH + H+ (R01061, EC 1.2.1.12). Catalysed by glyceraldehyde 3-phosphate dehydrogenase (phosphorylating): gapA (PGA2_c05070), gapB (PGA2_c17050), gap (PGA2_c25500).
4) D-Glyceraldehyde 3-phosphate <=> Glycerone phosphate (R01015, EC 5.3.1.1). Catalysed by triosephosphate isomerase (TIM): tpiA (PGA2_c19490).
5) D-Glyceraldehyde 3-phosphate + Glycerone phosphate => D-Fructose 1,6-bisphosphate. D-Fructose 1,6-bisphosphate <=> Glycerone phosphate + D-Glyceraldehyde 3-phosphate (R01068, EC 4.1.2.13). Catalysed by fructose-bisphosphate aldolase, class I: fda (PGA2_c21930); fructose-bisphosphate aldolase, class II: PGA2_c06720.
6) D-Fructose 1,6-bisphosphate => D-Fructose 6-phosphate. D-Fructose 1,6-bisphosphate + H2O <=> D-Fructose 6-phosphate + Orthophosphate (R00762, EC 3.1.3.11). Catalysed by fructose-1,6-bisphosphatase II / sedoheptulose-1,7-bisphosphatase: glpX (PGA2_c08380).
7) D-Fructose 6-phosphate + D-Glyceraldehyde 3-phosphate <=> D-Erythrose 4-phosphate + D-Xylulose 5-phosphate (R01067, EC 2.2.1.1). Catalysed by transketolase: tktA (PGA2_c17030).
8) D-Erythrose 4-phosphate + Glycerone phosphate => Sedoheptulose 1,7-bisphosphate. Sedoheptulose 1,7-bisphosphate <=> Glycerone phosphate + D-Erythrose 4-phosphate (R01829, EC 4.1.2.13). Catalysed by fructose-bisphosphate aldolase, class I: fda; fructose-bisphosphate aldolase, class II: PGA2_c06720.
9) From the product of step 7: D-Erythrose 4-phosphate + D-Fructose 6-phosphate => Sedoheptulose 7-phosphate + D-Glyceraldehyde 3-phosphate. Sedoheptulose 7-phosphate + D-Glyceraldehyde 3-phosphate <=> D-Erythrose 4-phosphate + D-Fructose 6-phosphate (R08575, EC 2.2.1.2). Catalysed by transaldolase: tal (PGA2_c05340).
10) From the product of step 8: Sedoheptulose 1,7-bisphosphate => Sedoheptulose 7-phosphate. Sedoheptulose 1,7-bisphosphate + H2O <=> Sedoheptulose 7-phosphate + Orthophosphate (R01845, EC 3.1.3.11, 3.1.3.37). Catalysed by fructose-1,6-bisphosphatase II / sedoheptulose-1,7-bisphosphatase: glpX.
11) Sedoheptulose 7-phosphate + D-Glyceraldehyde 3-phosphate <=> D-Ribose 5-phosphate + D-Xylulose 5-phosphate (R01641, EC 2.2.1.1). Catalysed by transketolase: tktA.
12) D-Ribose 5-phosphate <=> D-Ribulose 5-phosphate (R01056, EC 5.3.1.6). Catalysed by ribose 5-phosphate isomerase A: rpiA (PGA2_c21700); ribose 5-phosphate isomerase B: rpiB (PGA2_c10580).
13) From the product of step 11: D-Xylulose 5-phosphate => D-Ribulose 5-phosphate. D-Ribulose 5-phosphate <=> D-Xylulose 5-phosphate (R01529, EC 5.1.3.1). Catalysed by ribulose-phosphate 3-epimerase: rpe (PGA2_c03720).
14) D-Ribulose 5-phosphate => D-Ribulose 1,5-bisphosphate. Reaction R01523. No gene is listed for this step.

Further reactions:
- Oxaloacetate => (S)-Malate. (S)-Malate + NAD+ <=> Oxaloacetate + NADH + H+ (R00342, EC 1.1.1.37). Catalysed by malate dehydrogenase: mdh (PGA2_c03210).
- Oxaloacetate => Phosphoenolpyruvate. ATP + Oxaloacetate <=> ADP + Phosphoenolpyruvate + CO2 (R00341, EC 4.1.1.49). Catalysed by phosphoenolpyruvate carboxykinase (ATP): pckA (PGA2_c29750).

Modules complete in this genome:
- CAM (Crassulacean acid metabolism), light (M00169)
